2-Acyl-sn-glycero-3-phosphoethanolamine (N-C18:0) metabolism (SMP0683251)

Organism: Stenotrophomonas maltophilia
Category: Metabolite Pathway / Metabolic
Propagated by homology from SMP0653520

Description
The metabolism of 1-Acyl-sn-glycero-3-phosphoethanolamine compounds represents a tightly coordinated sequence of biosynthetic and degradative processes that connect lipid metabolism with central carbon pathways such as glycolysis. The pathway typically begins with the formation of glycerol 3-phosphate, generated through the NADPH-dependent reduction of dihydroxyacetone phosphate (DHAP) by glycerol-3-phosphate dehydrogenase, linking the lipid pathway to glycolytic intermediates. This glycerol 3-phosphate then serves as a foundational scaffold for phospholipid biosynthesis. In the first acylation step, glycerol-3-phosphate acyltransferase transfers an acyl group from a corresponding acyl-CoA (such as lauroyl-, myristoyl-, or palmitoyl-CoA) to the sn-1 position, producing a lysophosphatidic acid (LysoPA) species. A second acyl chain, typically unsaturated, is added at the sn-2 position by 1-acylglycerol-3-phosphate O-acyltransferase, forming a fully acylated phosphatidic acid (PA). This PA is then activated by CDP-diglyceride synthetase using cytidine triphosphate (CTP) to yield CDP-diacylglycerol (CDP-DG), a key intermediate in the biosynthesis of phospholipids. Through the action of phosphatidylserine synthase, L-serine is incorporated to form phosphatidylserine (PS), which is subsequently decarboxylated by phosphatidylserine decarboxylase to produce phosphatidylethanolamine (PE). This PE can then undergo N-acylation of its ethanolamine headgroup, catalyzed by phospholipase A1, which transfers an additional acyl group (often saturated) from an acyl-CoA to form 1-Acyl-sn-glycero-3-phosphoethanolamine (N-acyl-PE). At this point, the N-acyl-PE molecule may function as a membrane-associated signaling or structural lipid. However, it can also be routed back into central metabolism. Glycerophosphoryl diester phosphodiesterase hydrolyzes the compound to yield 1-acyl-sn-glycerol 3-phosphate, ethanolamine, and a proton. The liberated ethanolamine is further catabolized by ethanolamine ammonia-lyase, which converts it into acetaldehyde and ammonia. Acetaldehyde is then oxidized by acetaldehyde dehydrogenase in the presence of NAD⁺ and Coenzyme A to form acetyl-CoA, a core metabolic intermediate that feeds directly into the TCA cycle or glycolysis via the acetyl-CoA.